Published model iMB745: Tyrosine metabolism
Organism: Methanosarcina acetivorans C2A
1 reaction and 1 gene.
The model file names no subsystems; reactions are grouped by the subsystem or pathway that their identifiers have in BiGG, VMH, KEGG or MetaCyc, so a group may be only a fragment of its pathway.

1. L-Tyrosine carboxy-lyase (TYRCBOX), EC 4.1.1.25, 4.1.1.28
   h + tyr-L -> co2 + tym  (cytoplasm)
   Genes: mfnA [MA0006]